One subsystem of blankName (saracardoso/Metabolic_Models), a genome-scale metabolic model of Homo sapiens: 73 reactions and 92 genes.

reaction | equation | compartment | EC | gene rule | PMID
MAR01644 | 3alpha,7alpha,12alpha-trihydroxy-5beta-cholest-24-enoyl-CoA + H2O -> (24R,25R)3alpha,7alpha,12alpha,24-tetrahydroxy-5beta-cholestanoyl-CoA | mitochondria | 4.2.1.107 | ACAA1 and EHHADH and HSD17B4 | 10709654
MAR01651 | (24R,25R)3alpha,7alpha,12alpha,24-tetrahydroxy-5beta-cholestanoyl-CoA + NAD+ <-> 3alpha,7alpha,12alpha-trihydroxy-5beta-24-oxocholestanoyl-CoA + H+ + NADH | mitochondria | 1.1.1.35, 1.1.1.211 | HSD17B10 and HADHA and HADH | 10709654
MAR01920 | cholesterol-sulfate + H2O -> cholesterol + H+ + sulfate | cytosol | 3.1.6.2 | STS | 1606923, 10049998 Closed in the default model.
MAR01924 | cholesterol + STAR -> cholesterol-STAR | cytosol | - | STARD7 or STARD8 or STARD13 or STAR or STARD9 or STARD4 or STARD5 or STARD6 or STARD10 | 15897605 Closed in the default model.
MAR01926 | cholesterol-STAR -> cholesterol + STAR | mitochondria | - | - | 16973755 Closed in the default model.
MAR01927 | cholesterol + H+ + NADPH + O2 -> 22beta-hydroxycholesterol + H2O + NADP+ | mitochondria | 1.14.13.- | COQ6 or CYP2E1 or CYP4V2 | 9578606, 3024157 Closed in the default model.
MAR01928 | 22beta-hydroxycholesterol + H+ + NADPH + O2 -> 20alpha,22beta dihydroxycholesterol + H2O + NADP+ | mitochondria | 1.14.15.16 | CYP11A1 | 3024157, 9578606 Closed in the default model.
MAR01929 | 20alpha,22beta dihydroxycholesterol + H+ + NADPH + O2 -> 2 H2O + isocaproic-aldehyde + NADP+ + pregnenolone | mitochondria | 1.14.15.16 | CYP11A1 | 9578606, 3024157 Closed in the default model.
MAR07935 | cholesterol + H+ + NADPH + 2 O2 -> 2 H2O + isocaproic-aldehyde + NADP+ + pregnenolone | mitochondria | 1.14.15.6 | CYP11A1 | -
Formation of 21-hydroxypregnenolone | H+ + NADPH + O2 + pregnenolone -> 21-hydroxypregnenolone + H2O + NADP+ | cytosol | 1.14.99.10 | CYP21A2 | - Closed in the default model.
Formation of 11-deoxycorticosterone | 21-hydroxypregnenolone + NAD+ -> 11-deoxycorticosterone + H+ + NADH | cytosol | 1.1.1.145, 5.3.3.1 | HSD3B1 or HSD3B2 | - Closed in the default model.
MAR01948 | 17alpha-hydroxypregnenolone + H+ + NADPH + O2 -> 17alpha,21-dihydroxypregnenolone + H2O + NADP+ | cytosol | 1.14.99.10 | CYP21A2 | - Closed in the default model.
MAR01949 | 17alpha,21-dihydroxypregnenolone + NAD+ -> 11-deoxycortisol + H+ + NADH | cytosol | 1.1.1.145, 5.3.3.1 | HSD3B1 or HSD3B2 | - Closed in the default model.
MAR01990 | cortisol + H2O + NADP+ -> 21-deoxycortisol + H+ + NADPH + O2 | cytosol | 1.14.99.10 | CYP21A2 | - Closed in the default model.
MAR01991 | 21-deoxycortisol + H2O + NADP+ -> 11beta-hydroxyprogesterone + H+ + NADPH + O2 | cytosol | 1.14.99.9 | CYP17A1 | - Closed in the default model.
MAR01992 | 11beta-hydroxyprogesterone + H+ + NADPH + O2 -> corticosterone + H2O + NADP+ | cytosol | 1.14.99.10 | CYP21A2 | -
MAR02003 | 3alpha-hydroxy-5alpha-pregnan-20-one + NADP+ <-> 5alpha-pregnane-3,20-dione + H+ + NADPH | cytosol | 1.1.1.213 | AKR1C2 or AKR1C1 or AKR1C3 or AKR1C4 | -
MAR02002 | 5alpha-pregnane-3,20-dione + NADP+ <-> H+ + NADPH + progesterone | cytosol | 1.3.1.30 | SRD5A3 or SRD5A1 or SRD5A2 | -
MAR01993 | H+ + NADPH + O2 + progesterone -> 11beta-hydroxyprogesterone + H2O + NADP+ | cytosol | 1.14.15.4 | CYP11B1 or CYP11B2 | -
MAR02007 | H+ + NADPH + O2 + progesterone -> 11-deoxycorticosterone + H2O + NADP+ | cytosol | 1.14.99.10 | CYP21A2 | 3487786, 3038528
MAR07976 | H+ + NADPH + progesterone -> 20alpha-hydroxy-4-pregnen-3-one + NADP+ | cytosol | - | AKR1C1 | -
MAR10066 | 20alpha-hydroxy-4-pregnen-3-one + NAD+ -> H+ + NADH + progesterone | cytosol | - | AKR1C1 | 11013348, 6935192, 10557352, 8172618
MAR02004 | 5alpha-pregnane-3,20-dione + H+ + NADH <-> allopregnanolone + NAD+ | cytosol | 1.1.1.50 | AKR1C4 | 12416991
MAR02005 | allopregnanolone + H+ + NADH + O2 -> 21-hydroxyallopregnanolone + H2O + NAD+ | cytosol | 1.14.99.10 | CYP21A2 | 12376740
MAR02009 | 11-deoxycorticosterone + H+ + NADPH + O2 -> corticosterone + H2O + NADP+ | mitochondria | 1.14.15.4 | CYP11B1 or CYP11B2 | 2592361, 1741400 Closed in the default model.
MAR02010 | corticosterone + H+ + NADPH + O2 -> 18-hydroxycorticosterone + H2O + NADP+ | mitochondria | 1.14.15.5 | CYP11B2 | 2592361, 2256920 Closed in the default model.
MAR02011 | 18-hydroxycorticosterone + H+ + NADPH + O2 -> aldosterone + 2 H2O + NADP+ | mitochondria | 1.14.15.5 | CYP11B2 | 2592361, 2256920 Closed in the default model.
MAR04766 | bilirubin + 2 UDP-glucuronate -> bilirubin-bisglucuronoside + 2 UDP | endoplasmic reticulum | 2.4.1.17 | UGT2B10 or UGT2A3 or UGT2B28 or UGT3A1 or UGT2B4 or UGT1A6 or UGT3A2 or UGT2B7 or UGT2A1 or UGT2B15 or UGT2B17 or UGT2B11 or UGT1A5 or UGT1A9 or UGT1A1 or UGT1A8 or UGT1A10 or UGT1A3 or UGT1A7 or UGT1A4 | 10575553, 12920162, 16399341 Closed in the default model.
MAR06795 | 2 3,5-diiodo-L-tyrosine + H2O2 -> dehydroalanine + 2 H2O + thyroxine | cytosol | 1.11.1.8 | TPO | - Closed in the default model.
MAR06796 | 3,5-diiodo-L-tyrosine + 3-iodo-L-tyrosine + H2O2 -> dehydroalanine + 2 H2O + triiodothyronine | cytosol | 1.11.1.8 | TPO | -
MAR07930 | NAD+ + pregnenolone -> H+ + NADH + progesterone | cytosol | 5.3.3.1 | HSD3B1 or HSD3B2 | - Closed in the default model.
MAR07934 | 11-deoxycorticosterone + H+ + NADPH + 2 O2 -> aldosterone + 2 H2O + NADP+ | mitochondria | 1.14.15.5 | CYP11B2 | -
MAR07936 | 17alpha-hydroxypregnenolone + H+ + NADPH + 0.5 O2 -> acetaldehyde + dehydroepiandrosterone + H2O + NADP+ | endoplasmic reticulum | 1.14.99.9 | CYP17A1 | -
MAR07954 | dehydroepiandrosterone + NAD+ -> 4-androstene-3,17-dione + H+ + NADH | endoplasmic reticulum | 5.3.3.1 | HSD3B1 or HSD3B2 | - Closed in the default model.
MAR07940 | 4-androstene-3,17-dione + NADPH + 2 O2 -> estrone + formate + 2 H2O + NADP+ | endoplasmic reticulum | - | CYP3A43 or CYP2D6 or CYP3A5 or CYP2C18 or CYP2E1 or CYP2J2 or CYP19A1 or CYP1B1 or CYP2C9 or CYP2C8 or CYP1A1 or CYP1A2 or CYP4B1 or CYP2U1 or CYP3A4 or CYP3A7 or CYP2S1 or CYP4F11 or CYP4Z1 or CYP4F12 or CYP4X1 or CYP4F8 or CYP2B6 or CYP2F1 or CYP2A13 or CYP2A7 or CYP2A6 or CYP3A7-CYP3A51P | - Closed in the default model.
MAR07962 | estrone + UDP-glucuronate -> estrone-glucuronide + UDP | endoplasmic reticulum | 2.4.1.17 | UGT1A1 or UGT1A8 or UGT1A10 | -
MAR07968 | estrone + H+ + NADH -> estradiol-17beta + NAD+ | endoplasmic reticulum | 1.1.1.62, 1.1.1.64 | HSD17B6 or HSD17B2 or HSD17B1 or HSD17B7 or HSD17B12 or HSD17B11 or HSD17B8 | - Closed in the default model.
MAR07648 | estradiol-17beta + UDP-glucuronate -> estradiol-17beta 3-glucuronide + UDP | endoplasmic reticulum | 2.4.1.17 | UGT2B10 or UGT2A3 or UGT2B28 or UGT3A1 or UGT2B4 or UGT1A6 or UGT3A2 or UGT2B7 or UGT2A1 or UGT2B15 or UGT2B17 or UGT2B11 or UGT1A5 or UGT1A9 or UGT1A1 or UGT1A8 or UGT1A10 or UGT1A3 or UGT1A7 or UGT1A4 | -
ESTRr | estradiol-17beta + H+ + NADPH + O2 -> estriol + H2O + NADP+ | endoplasmic reticulum | - | - | - Closed in the default model.
MAR07984 | estriol + UDP-glucuronate -> 16-glucuronide-estriol + UDP | endoplasmic reticulum | 2.4.1.17 | UGT2B28 or UGT2B4 or UGT1A1 or UGT1A8 or UGT1A10 | -
MAR02041 | estrone [endoplasmic reticulum] + H+ [cytosol] + NADPH [endoplasmic reticulum] -> estradiol-17beta [endoplasmic reticulum] + NADP+ [endoplasmic reticulum] | several | 1.1.1.62, 1.1.1.64 | HSD17B6 or HSD17B2 or HSD17B1 or HSD17B7 or HSD17B12 or HSD17B11 or HSD17B8 | 19027824 Closed in the default model.
Testicular 17-Beta-Hydroxysteroid Dehydrogenase | estrone + H+ + NADPH -> estradiol-17beta + NADP+ | endoplasmic reticulum | 1.1.1.62 | HSD17B7 | 12732193
MAR07955 | 4-androstene-3,17-dione + H+ + NADH -> NAD+ + testosterone | endoplasmic reticulum | 1.1.1.239 | HSD17B6 or HSD17B2 or HSD17B8 | -
MAR07941 | NADPH + 2 O2 + testosterone -> estradiol-17beta + formate + 2 H2O + NADP+ | endoplasmic reticulum | - | CYP3A43 or CYP2D6 or CYP3A5 or CYP2C18 or CYP2E1 or CYP2J2 or CYP19A1 or CYP1B1 or CYP2C9 or CYP2C8 or CYP1A1 or CYP1A2 or CYP4B1 or CYP2U1 or CYP3A4 or CYP3A7 or CYP2S1 or CYP4F11 or CYP4Z1 or CYP4F12 or CYP4X1 or CYP4F8 or CYP2B6 or CYP2F1 or CYP2A13 or CYP2A7 or CYP2A6 or CYP3A7-CYP3A51P | - Closed in the default model.
MAR07957 | H+ + NADPH + O2 + testosterone -> 19-hydroxytestosterone + H2O + NADP+ | endoplasmic reticulum | 1.14.14.1 | CYP3A43 or CYP2D6 or CYP3A5 or CYP2C18 or CYP2E1 or CYP2J2 or CYP19A1 or CYP1B1 or CYP2C9 or CYP2C8 or CYP1A1 or CYP1A2 or CYP4B1 or CYP2U1 or CYP3A4 or CYP3A7 or CYP2C19 or CYP2S1 or CYP4F11 or CYP4Z1 or CYP4F12 or CYP4X1 or CYP4F8 or CYP2B6 or CYP2F1 or CYP2A13 or CYP2A7 or CYP2A6 or CYP3A7-CYP3A51P | - Closed in the default model.
MAR07958 | H+ + NADPH + O2 + testosterone -> 6beta-hydroxytestosterone + H2O + NADP+ | endoplasmic reticulum | 1.14.14.1 | CYP3A7 or CYP3A7-CYP3A51P | - Closed in the default model.
MAR07959 | testosterone + UDP-glucuronate -> testosterone glucuronide + UDP | endoplasmic reticulum | 2.4.1.17 | UGT2B28 or UGT2B7 or UGT2B17 or UGT1A1 or UGT1A8 or UGT1A10 | -
MAR07939 | 17alpha-hydroxypregnenolone + NAD+ -> 17alpha-hydroxyprogesterone + H+ + NADH | endoplasmic reticulum | 5.3.3.1 | HSD3B1 or HSD3B2 | -
MAR07928 | 17alpha-hydroxyprogesterone + H+ + NADPH + O2 -> 11-deoxycortisol + H2O + NADP+ | endoplasmic reticulum | 1.14.99.10 | CYP21A2 | - Closed in the default model.
MAR07938 | 17alpha-hydroxyprogesterone + H+ + NADPH + 0.5 O2 -> 4-androstene-3,17-dione + acetaldehyde + H2O + NADP+ | endoplasmic reticulum | 1.14.99.9 | CYP17A1 | - Closed in the default model.
MAR07942 | cortisone + H+ + NADPH <-> cortisol + NADP+ | endoplasmic reticulum | 1.1.1.146 | HSD11B1 | -
MAR07943 | cortisone + H+ + NADH <-> cortisol + NAD+ | endoplasmic reticulum | 1.1.1.- | HSD11B2 | -
RE2768R | cortisol + H+ + NADPH -> 11beta-hydroxyandrost-4-ene-3,17-dione + acetaldehyde + H2O + NADP+ | endoplasmic reticulum | 2.3.1.65 | CYP17A1 | 10049998 Closed in the default model.
MAR07945 | estrone 3-sulfate + H2O -> estrone + H+ + sulfate | endoplasmic reticulum | 3.1.6.2 | STS | - Closed in the default model.
MAR07948 | H2O + pregnenolone sulfate -> H+ + pregnenolone + sulfate | endoplasmic reticulum | 3.1.6.2 | STS | - Closed in the default model.
MAR07931 | NAD+ + pregnenolone -> H+ + NADH + progesterone | endoplasmic reticulum | 5.3.3.1 | HSD3B1 or HSD3B2 | - Closed in the default model.
MAR07932 | H+ + NADPH + O2 + progesterone -> 11-deoxycorticosterone + H2O + NADP+ | endoplasmic reticulum | 1.14.99.10 | CYP21A2 | - Closed in the default model.
MAR07937 | H+ + NADPH + O2 + progesterone -> 17alpha-hydroxyprogesterone + H2O + NADP+ | endoplasmic reticulum | 1.14.99.9 | CYP17A1 | - Closed in the default model.
MAR07950 | cholesterol-sulfate + H2O -> cholesterol + H+ + sulfate | endoplasmic reticulum | 3.1.6.2 | STS | - Closed in the default model.
MAR07952 | dehydroepiandrosterone sulfate + H2O -> dehydroepiandrosterone + H+ + sulfate | endoplasmic reticulum | 3.1.6.2 | STS | - Closed in the default model.
MAR07965 | androsterone + UDP-glucuronate -> androsterone-glucuronide + UDP | endoplasmic reticulum | 2.4.1.17 | UGT2B28 or UGT2B7 or UGT2B17 or UGT1A1 or UGT1A8 or UGT1A10 | -
MAR07970 | androsterone + H+ + NADPH + 1.5 O2 -> 16alpha-hydroxydehydroepiandrosterone + 2 H2O + NADP+ | endoplasmic reticulum | 1.1.1.270 | HSD17B7 | -
MAR07971 | 16alpha-hydroxydehydroepiandrosterone + H+ + NADH -> 5alpha-androstane-3,17-dione + H2O + NAD+ | endoplasmic reticulum | 5.3.3.1 | HSD3B1 or HSD3B2 | -
MAR07972 | 16alpha-hydroxydehydroepiandrosterone + H+ + NADPH -> 5alpha-androstane-3,17-dione + H2O + NADP+ | endoplasmic reticulum | 5.3.3.1 | HSD3B1 or HSD3B2 | - Closed in the default model.
MAR07973 | 17alpha-hydroxypregnenolone + NAD+ -> 17alpha-hydroxyprogesterone + H+ + NADH | cytosol | 5.3.3.1 | HSD3B1 or HSD3B2 | - Closed in the default model.
MAR01989 | 17alpha-hydroxyprogesterone + H+ + NADPH + O2 -> 21-deoxycortisol + H2O + NADP+ | cytosol | 1.14.15.4 | CYP11B1 or CYP11B2 | - Closed in the default model.
MAR07974 | 5-alpha-dihydrotestosterone + PAPS -> 5alpha-dihydrotestosterone-sulfate + H+ + PAP | cytosol | 2.8.2.14 | SULT2A1 | - Closed in the default model.
MAR07978 | PAPS + testosterone -> H+ + PAP + testosterone sulfate | cytosol | 2.8.2.14 | SULT2A1 | - Closed in the default model.
MAR07980 | etiocholanolone + UDP-glucuronate -> etiocholan-3alpha-ol-17-one 3-glucuronide + UDP | endoplasmic reticulum | 2.4.1.17 | UGT1A1 or UGT1A8 or UGT1A10 | -
MAR07987 | 5-alpha-dihydrotestosterone + UDP-glucuronate -> 5alpha-dihydrotestosterone-glucuronide + UDP | endoplasmic reticulum | 2.4.1.17 | UGT2B28 or UGT2B4 or UGT1A1 or UGT1A8 or UGT1A10 | -
UDP-Glucuronosyltransferase 1-10 Precursor, Microsomal | bilirubin + UDP-glucuronate <-> bilirubin-monoglucuronoside + UDP | endoplasmic reticulum | 2.4.1.17 | UGT1A8 | 7945246
Hydroxylation of Androst-4-Ene-3, 17-Dione | 4-androstene-3,17-dione + H+ + NADPH + O2 -> H2O + NADP+ + 19-Hydroxyandrost-4-Ene-3,17-Dione | cytosol | 1.14.14.1 | CYP2D6 | 21962087 Closed in the default model.
ESTR2r | 16alpha-hydroxyestrone + H+ + NADH -> estriol + NAD+ | endoplasmic reticulum | 6.2.1.2 | - | - Closed in the default model.

Genes: ACAA1, EHHADH, HSD17B4, HSD17B10, HADHA, HADH, STS, STARD7, STARD8, STARD13, STAR, STARD9, STARD4, STARD5, STARD6, STARD10, COQ6, CYP2E1, CYP4V2, CYP11A1, CYP21A2, HSD3B1, HSD3B2, CYP11B1, CYP11B2, CYP17A1, SRD5A3, SRD5A1, SRD5A2, AKR1C2, AKR1C1, AKR1C3, AKR1C4, UGT2B10, UGT2A3, UGT2B28, UGT3A1, UGT2B4, UGT1A6, UGT3A2, UGT2B7, UGT2A1, UGT2B15, UGT2B17, UGT2B11, UGT1A5, UGT1A9, UGT1A1, UGT1A8, UGT1A10, UGT1A3, UGT1A7, UGT1A4, TPO, CYP3A43, CYP2D6, CYP3A5, CYP2C18, CYP2J2, CYP19A1, CYP1B1, CYP2C9, CYP2C8, CYP1A1, CYP1A2, CYP4B1, CYP2U1, CYP3A4, CYP3A7, CYP2S1, CYP4F11, CYP4Z1, CYP4F12, CYP4X1, CYP4F8, CYP2B6, CYP2F1, CYP2A13, CYP2A7, CYP2A6, CYP3A7-CYP3A51P, HSD11B1, HSD11B2, HSD17B6, HSD17B2, HSD17B8, CYP2C19, HSD17B1, HSD17B7, HSD17B12, HSD17B11, SULT2A1

Subsystem: Steroid metabolism